AGORA2 Bacillus cereus 172560W: Methane metabolism
Organism: Bacillus cereus 172560W
4 reactions and 4 genes.

1. alpha,beta-Dihydroxyethyl-TPP:formaldehyde glycolaldehydetransferase (FALDGAT)
   alpha,beta-Dihydroxyethyl-ThDP + formaldehyde <=> glycerone + H+ + Thiamine diphosphate  (cytosol)
   Genes: WP_000366454.1

2. D-Xylulose-5-phosphate:formaldehyde glycolaldehydetransferase (X5PGAT)
   formaldehyde + D-xylulose 5-phosphate(2-) <=> glycerone + Glyceraldehyde 3-phosphate  (cytosol)
   Genes: WP_000366454.1

3. 5,10-Methylenetetrahydromethanopterin: NADP+ Oxidoreductase (MTHMOR)
   5,10-Methylenetetrahydromethanopterin + NADP+ <=> 5,10-Methenyl-5,6,7,8-tetrahydromethanopterin + NADPH  (cytosol)
   Genes: WP_000259555.1

4. S-(hydroxymethyl)glutathione:NADP+ oxidoreductase (SHMGTyOX), EC 1.1.1.284
   S-(hydroxymethyl)glutathione(1-) + NADP+ <=> S-formylglutathionate(1-) + H+ + NADPH  (cytosol)
   Genes: BCERE0005_RS12950 or WP_000649065.1
   MetaNetX MNXR8605

Genes: WP_000366454.1, WP_000259555.1, BCERE0005_RS12950, WP_000649065.1